pairedModel_1A01_Kbase.sbml_AS40_Kbase (ashi198/FBA_analysis): Exchange and demand reactions
Organism: an organism or community that the file does not name
6 reactions.

Boundary reactions, cytosol_0, enters the system: DNA replication; RNA transcription; Protein biosynthesis; DNA replication; RNA transcription; Protein biosynthesis.